One subsystem of AGORA2 Escherichia coli MP021017 5, a genome-scale metabolic model of Escherichia coli MP021017 5, version 2.01: 133 reactions and 15 genes.

- 10-methyl-trans-undec-2-enoyl-ACP + H+ + NADH => 10-methyl-undecanoyl-ACP + NAD+ in the cytosol. 10-methyl-trans-undec-2-enoyl-ACPNAD+ oxidoreductase (A-specific) (EC 1.3.1.9), encoded by ECMP0210175_RS07210.
- 10-methyl-undecanoyl-ACP + H+ + Malonyl-[acyl-carrier protein] => 12-methyl-3-oxo-tridecanoyl-ACP + acyl carrier protein + CO2 in the cytosol. 10-methyl-undecanoyl-ACPmalonyl-[acyl-carrier-protein] C-acyltransferase (decarboxylating) (EC 2.3.1.41), encoded by ECMP0210175_RS06235 and ECMP0210175_RS06215.
- 12-methyl-3-oxo-tridecanoyl-ACP + H+ + NADPH <=> 12-methyl-3-hydroxy-tridecanoyl-ACP + NADP+ in the cytosol. 12-methyl-3-oxo-tridecanoyl-ACPNADP+ oxidoreductase (EC 1.1.1.100), encoded by ECMP0210175_RS06225 or ECMP0210175_RS23550.
- acyl carrier protein + CO2 + H2O + Myristoyl-ACP (n-C14:0ACP) + 2 NADP+ => Dodecanoyl-ACP (n-C12:0ACP) + 3 H+ + Malonyl-[acyl-carrier protein] + 2 NADPH in the cytosol. Fatty-acyl-ACP synthase (n-C14:0ACP), reversed, no gene assigned.
- Dodecanoyl-ACP (n-C12:0ACP) + H+ + Malonyl-[acyl-carrier protein] => 3-Oxotetradecanoyl-[acyl-carrier protein] + acyl carrier protein + CO2 in the cytosol. 3-oxoacyl-[acyl-carrier-protein] synthase (n-C14:0) (EC 2.3.1.41), encoded by (ECMP0210175_RS06235 and ECMP0210175_RS06215) or ECMP0210175_RS13200.
- 3-Oxotetradecanoyl-[acyl-carrier protein] + H+ + NADPH <=> (R)-3-Hydroxytetradecanoyl-[acyl-carrier protein] + NADP+ in the cytosol. 3-oxoacyl-[acyl-carrier-protein] reductase (n-C14:0) (EC 1.1.1.100), encoded by ECMP0210175_RS06225 or ECMP0210175_RS23550.
- (R)-3-Hydroxytetradecanoyl-[acyl-carrier protein] => H2O + trans-Tetradec-2-enoyl-[acyl-carrier protein] in the cytosol. 3-hydroxyacyl-[acyl-carrier-protein] dehydratase (n-C14:0) (EC 4.2.1.59), no gene assigned.
- H+ + NADH + trans-Tetradec-2-enoyl-[acyl-carrier protein] => Myristoyl-ACP (n-C14:0ACP) + NAD+ in the cytosol. enoyl-[acyl-carrier-protein] reductase (NADH) (n-C14:0) (EC 1.3.1.9), encoded by ECMP0210175_RS07210.
- H+ + Malonyl-[acyl-carrier protein] + Myristoyl-ACP (n-C14:0ACP) => 3-Oxohexadecanoyl-[acyl-carrier protein] + acyl carrier protein + CO2 in the cytosol. 3-oxoacyl-[acyl-carrier-protein] synthase (n-C16:0) (EC 2.3.1.41), encoded by (ECMP0210175_RS06235 and ECMP0210175_RS06215) or ECMP0210175_RS13200.
- 3-Oxohexadecanoyl-[acyl-carrier protein] + H+ + NADPH <=> R-3-hydroxypalmitoyl-[acyl-carrier protein] + NADP+ in the cytosol. 3-oxoacyl-[acyl-carrier-protein] reductase (n-C16:0) (EC 1.1.1.100), encoded by ECMP0210175_RS06225 or ECMP0210175_RS23550.
- R-3-hydroxypalmitoyl-[acyl-carrier protein] => H2O + trans-Hexadec-2-enoyl-[acyl-carrier protein] in the cytosol. 3-hydroxyacyl-[acyl-carrier-protein] dehydratase (n-C16:0) (EC 4.2.1.59), no gene assigned.
- H+ + NADH + trans-Hexadec-2-enoyl-[acyl-carrier protein] => NAD+ + Palmitoyl-ACP (n-C16:0ACP) in the cytosol. enoyl-[acyl-carrier-protein] reductase (NADH) (n-C16:0) (EC 1.3.1.9), encoded by ECMP0210175_RS07210.
- H+ + Malonyl-[acyl-carrier protein] + Palmitoyl-ACP (n-C16:0ACP) => 3-Oxooctadecanoyl-[acyl-carrier protein] + acyl carrier protein + CO2 in the cytosol. 3-oxoacyl-[acyl-carrier-protein] synthase (n-C18:0) (EC 2.3.1.41), encoded by ECMP0210175_RS06215 and ECMP0210175_RS06235.
- 3-Oxooctadecanoyl-[acyl-carrier protein] + H+ + NADPH <=> (R)-3-Hydroxyoctadecanoyl-[acyl-carrier protein] + NADP+ in the cytosol. 3-oxoacyl-[acyl-carrier-protein] reductase (n-C18:0) (EC 1.1.1.100), encoded by ECMP0210175_RS06225 or ECMP0210175_RS23550.
- (R)-3-Hydroxyoctadecanoyl-[acyl-carrier protein] => H2O + trans-octadec-2-enoyl-[acyl-carrier protein] in the cytosol. 3-hydroxyacyl-[acyl-carrier-protein] dehydratase (n-C18:0) (EC 4.2.1.59), no gene assigned.
- H+ + NADH + trans-octadec-2-enoyl-[acyl-carrier protein] => NAD+ + Octadecanoyl-ACP (n-C18:0ACP) in the cytosol. enoyl-[acyl-carrier-protein] reductase (NADH) (n-C18:0) (EC 1.3.1.9), encoded by ECMP0210175_RS07210.
- H+ + Malonyl-[acyl-carrier protein] + Octanoyl-ACP (n-C8:0ACP) => 3-Oxodecanoyl-[acyl-carrier protein] + acyl carrier protein + CO2 in the cytosol. 3-oxoacyl-[acyl-carrier-protein] synthase (n-C10:0) (EC 2.3.1.41), encoded by (ECMP0210175_RS06215 and ECMP0210175_RS06235) or ECMP0210175_RS13200.
- 3-Oxodecanoyl-[acyl-carrier protein] + H+ + NADPH <=> (R)-3-Hydroxydecanoyl-[acyl-carrier protein] + NADP+ in the cytosol. 3-oxoacyl-[acyl-carrier-protein] reductase (n-C10:0) (EC 1.1.1.100), encoded by ECMP0210175_RS06225 or ECMP0210175_RS23550.
- (R)-3-Hydroxydecanoyl-[acyl-carrier protein] => H2O + trans-Dec-2-enoyl-[acyl-carrier protein] in the cytosol. 3-hydroxyacyl-[acyl-carrier-protein] dehydratase (n-C10:0) (EC 4.2.1.59), no gene assigned.
- H+ + NADH + trans-Dec-2-enoyl-[acyl-carrier protein] => Decanoyl-ACP (n-C10:0ACP) + NAD+ in the cytosol. enoyl-[acyl-carrier-protein] reductase (NADH) (n-C10:0) (EC 1.3.1.9), encoded by ECMP0210175_RS07210.
- Decanoyl-ACP (n-C10:0ACP) + H+ + Malonyl-[acyl-carrier protein] => 3-Oxododecanoyl-[acyl-carrier protein] + acyl carrier protein + CO2 in the cytosol. 3-oxoacyl-[acyl-carrier-protein] synthase (n-C12:0) (EC 2.3.1.41), encoded by (ECMP0210175_RS06215 and ECMP0210175_RS06235) or ECMP0210175_RS13200.
- 3-Oxododecanoyl-[acyl-carrier protein] + H+ + NADPH <=> (R)-3-Hydroxydodecanoyl-[acyl-carrier protein] + NADP+ in the cytosol. 3-oxoacyl-[acyl-carrier-protein] reductase (n-C12:0) (EC 1.1.1.100), encoded by ECMP0210175_RS23550 or ECMP0210175_RS06225.
- (R)-3-Hydroxydodecanoyl-[acyl-carrier protein] => H2O + trans-Dodec-2-enoyl-[acyl-carrier protein] in the cytosol. 3-hydroxyacyl-[acyl-carrier-protein] dehydratase (n-C12:0) (EC 4.2.1.59), no gene assigned.
- H+ + NADH + trans-Dodec-2-enoyl-[acyl-carrier protein] => Dodecanoyl-ACP (n-C12:0ACP) + NAD+ in the cytosol. enoyl-[acyl-carrier-protein] reductase (NADH) (n-C12:0) (EC 1.3.1.9), encoded by ECMP0210175_RS07210.
- 10-methyl-dodecanoyl-ACP + H+ + Malonyl-[acyl-carrier protein] => 12-methyl-3-oxo-tetra-decanoyl-ACP + acyl carrier protein + CO2 in the cytosol. 10-methyl-dodecanoyl-ACPmalonyl-[acyl-carrier-protein] C-acyltransferase (decarboxylating) (EC 2.3.1.41), encoded by ECMP0210175_RS06235 and ECMP0210175_RS06215.
- 12-methyl-3-oxo-tetra-decanoyl-ACP + H+ + NADPH <=> 12-methyl-3-hydroxy-tetra-decanoyl-ACP + NADP+ in the cytosol. 12-methyl-3-oxo-tetra-decanoyl-ACPNADP+ oxidoreductase (EC 1.1.1.100), encoded by ECMP0210175_RS06225 or ECMP0210175_RS23550.
- 12-methyl-3-hydroxy-tetra-decanoyl-ACP => 12-methyl-trans-tetra-dec-2-enoyl-ACP + H2O in the cytosol. 12-methyl-3-hydroxy-tetra-decanoyl-ACP hydro-lyase (EC 4.2.1.59), no gene assigned.
- 12-methyl-trans-tetra-dec-2-enoyl-ACP + H+ + NADH => 12-methyl-tetra-decanoyl-ACP + NAD+ in the cytosol. 12-methyl-trans-tetra-dec-2-enoyl-ACPNAD+ oxidoreductase (A-specific) (EC 1.3.1.9), encoded by ECMP0210175_RS07210.
- 12-methyl-tetra-decanoyl-ACP + H+ + Malonyl-[acyl-carrier protein] => 14-methyl-3-oxo-hexa-decanoyl-ACP + acyl carrier protein + CO2 in the cytosol. 12-methyl-tetra-decanoyl-ACPmalonyl-[acyl-carrier-protein] C-acyltransferase (decarboxylating) (EC 2.3.1.41), encoded by ECMP0210175_RS06235 and ECMP0210175_RS06215.
- 14-methyl-3-oxo-hexa-decanoyl-ACP + H+ + NADPH <=> 14-methyl-3-hydroxy-hexa-decanoyl-ACP + NADP+ in the cytosol. 14-methyl-3-oxo-hexa-decanoyl-ACPNADP+ oxidoreductase (EC 1.1.1.100), encoded by ECMP0210175_RS06225 or ECMP0210175_RS23550.
- 14-methyl-3-hydroxy-hexa-decanoyl-ACP => 14-methyl-trans-hexa-dec-2-enoyl-ACP + H2O in the cytosol. 14-methyl-3-hydroxy-hexa-decanoyl-ACP hydro-lyase (EC 4.2.1.59), no gene assigned.
- 14-methyl-trans-hexa-dec-2-enoyl-ACP + H+ + NADH => 14-methyl-hexa-decanoyl-ACP + NAD+ in the cytosol. 14-methyl-trans-hexa-dec-2-enoyl-ACPNAD+ oxidoreductase (A-specific) (EC 1.3.1.9), encoded by ECMP0210175_RS07210.
- 11-methyl-dodecanoyl-ACP + H+ + Malonyl-[acyl-carrier protein] => 13-methyl-3-oxo-tetra-decanoyl-ACP + acyl carrier protein + CO2 in the cytosol. 11-methyl-dodecanoyl-ACPmalonyl-[acyl-carrier-protein] C-acyltransferase (decarboxylating) (EC 2.3.1.41), encoded by ECMP0210175_RS06235 and ECMP0210175_RS06215.
- 13-methyl-3-oxo-tetra-decanoyl-ACP + H+ + NADPH <=> 13-methyl-3-hydroxy-tetra-decanoyl-ACP + NADP+ in the cytosol. 13-methyl-3-oxo-tetra-decanoyl-ACPNADP+ oxidoreductase (EC 1.1.1.100), encoded by ECMP0210175_RS06225 or ECMP0210175_RS23550.
- 13-methyl-3-hydroxy-tetra-decanoyl-ACP => 13-methyl-trans-tetra-dec-2-enoyl-ACP + H2O in the cytosol. 13-methyl-3-hydroxy-tetra-decanoyl-ACP hydro-lyase (EC 4.2.1.59), no gene assigned.
- 13-methyl-trans-tetra-dec-2-enoyl-ACP + H+ + NADH => 13-methyl-tetra-decanoyl-ACP + NAD+ in the cytosol. 13-methyl-trans-tetra-dec-2-enoyl-ACPNAD+ oxidoreductase (A-specific) (EC 1.3.1.9), encoded by ECMP0210175_RS07210.
- 13-methyl-tetra-decanoyl-ACP + H+ + Malonyl-[acyl-carrier protein] => 15-methyl-3-oxo-hexa-decanoyl-ACP + acyl carrier protein + CO2 in the cytosol. 13-methyl-tetra-decanoyl-ACPmalonyl-[acyl-carrier-protein] C-acyltransferase (decarboxylating) (EC 2.3.1.41), encoded by ECMP0210175_RS06215 and ECMP0210175_RS06235.
- 15-methyl-3-oxo-hexa-decanoyl-ACP + H+ + NADPH <=> 15-methyl-3-hydroxy-hexa-decanoyl-ACP + NADP+ in the cytosol. 15-methyl-3-oxo-hexa-decanoyl-ACPNADP+ oxidoreductase (EC 1.1.1.100), encoded by ECMP0210175_RS23550 or ECMP0210175_RS06225.
- 15-methyl-3-hydroxy-hexa-decanoyl-ACP => 15-methyl-trans-hexa-dec-2-enoyl-ACP + H2O in the cytosol. 15-methyl-3-hydroxy-hexa-decanoyl-ACP hydro-lyase (EC 4.2.1.59), no gene assigned.
- 15-methyl-trans-hexa-dec-2-enoyl-ACP + H+ + NADH => 15-methyl-hexa-decanoyl-ACP + NAD+ in the cytosol. 15-methyl-trans-hexa-dec-2-enoyl-ACPNAD+ oxidoreductase (A-specific) (EC 1.3.1.9), encoded by ECMP0210175_RS07210.
- 12-methyl-tridecanoyl-ACP + H+ + Malonyl-[acyl-carrier protein] => 14-methyl-3-oxo-pentadecanoyl-ACP + acyl carrier protein + CO2 in the cytosol. 12-methyl-tridecanoyl-ACPmalonyl-[acyl-carrier-protein] C-acyltransferase (decarboxylating) (EC 2.3.1.41), encoded by ECMP0210175_RS06215 and ECMP0210175_RS06235.
- 14-methyl-3-oxo-pentadecanoyl-ACP + H+ + NADPH <=> 14-methyl-3-hydroxy-pentadecanoyl-ACP + NADP+ in the cytosol. 14-methyl-3-oxo-pentadecanoyl-ACPNADP+ oxidoreductase (EC 1.1.1.100), encoded by ECMP0210175_RS23550 or ECMP0210175_RS06225.
- 2-methylpropionyl-ACP,isobutyryl-ACP + H+ + Malonyl-[acyl-carrier protein] => 4-methyl-3-oxo-pentanoyl-ACP + acyl carrier protein + CO2 in the cytosol. 2-methylpropionyl-ACPmalonyl-[acyl-carrier-protein] C-acyltransferase (decarboxylating) (EC 2.3.1.41), encoded by ECMP0210175_RS06235 and ECMP0210175_RS06215.
- 4-methyl-3-oxo-pentanoyl-ACP + H+ + NADPH <=> 4-methyl-3-hydroxy-pentanoyl-ACP + NADP+ in the cytosol. 4-methyl-3-oxo-pentanoyl-ACPNADP+ oxidoreductase (EC 1.1.1.100), encoded by ECMP0210175_RS23550 or ECMP0210175_RS06225.
- 3-methylbutanoyl-ACP,isovaleryl-ACP + H+ + Malonyl-[acyl-carrier protein] => 5-methyl-3-oxo-hexanoyl-ACP + acyl carrier protein + CO2 in the cytosol. 3-methylbutanoyl-ACPmalonyl-[acyl-carrier-protein] C-acyltransferase (decarboxylating) (EC 2.3.1.41), encoded by ECMP0210175_RS06215 and ECMP0210175_RS06235.
- 5-methyl-3-oxo-hexanoyl-ACP + H+ + NADPH <=> 5-methyl-3-hydroxy-hexanoyl-ACP + NADP+ in the cytosol. 5-methyl-3-oxo-hexanoyl-ACPNADP+ oxidoreductase (EC 1.1.1.100), encoded by ECMP0210175_RS23550 or ECMP0210175_RS06225.
- 5-methyl-3-hydroxy-hexanoyl-ACP => 5-methyl-trans-hex-2-enoyl-ACP + H2O in the cytosol. 5-methyl-3-hydroxy-hexanoyl-ACP hydro-lyase (EC 4.2.1.59), no gene assigned.
- 5-methyl-trans-hex-2-enoyl-ACP + H+ + NADH => 5-methyl-hexanoyl-ACP + NAD+ in the cytosol. 5-methyl-trans-hex-2-enoyl-ACPNAD+ oxidoreductase (A-specific) (EC 1.3.1.9), encoded by ECMP0210175_RS07210.
- 5-methyl-hexanoyl-ACP + H+ + Malonyl-[acyl-carrier protein] => 7-methyl-3-oxo-octanoyl-ACP + acyl carrier protein + CO2 in the cytosol. 5-methyl-hexanoyl-ACPmalonyl-[acyl-carrier-protein] C-acyltransferase (decarboxylating) (EC 2.3.1.41), encoded by ECMP0210175_RS06235 and ECMP0210175_RS06215.
- 7-methyl-3-oxo-octanoyl-ACP + H+ + NADPH <=> 7-methyl-3-hydroxy-octanoyl-ACP + NADP+ in the cytosol. 7-methyl-3-oxo-octanoyl-ACPNADP+ oxidoreductase (EC 1.1.1.100), encoded by ECMP0210175_RS23550 or ECMP0210175_RS06225.
- 7-methyl-3-hydroxy-octanoyl-ACP => 7-methyl-trans-oct-2-enoyl-ACP + H2O in the cytosol. 7-methyl-3-hydroxy-octanoyl-ACP hydro-lyase (EC 4.2.1.59), no gene assigned.
- 7-methyl-trans-oct-2-enoyl-ACP + H+ + NADH => 7-methyl-octanoyl-ACP + NAD+ in the cytosol. 7-methyl-trans-oct-2-enoyl-ACPNAD+ oxidoreductase (A-specific) (EC 1.3.1.9), encoded by ECMP0210175_RS07210.
- 7-methyl-octanoyl-ACP + H+ + Malonyl-[acyl-carrier protein] => 9-methyl-3-oxo-decanoyl-ACP + acyl carrier protein + CO2 in the cytosol. 7-methyl-octanoyl-ACPmalonyl-[acyl-carrier-protein] C-acyltransferase (decarboxylating) (EC 2.3.1.41), encoded by ECMP0210175_RS06215 and ECMP0210175_RS06235.
- 9-methyl-3-oxo-decanoyl-ACP + H+ + NADPH <=> 9-methyl-3-hydroxy-decanoyl-ACP + NADP+ in the cytosol. 9-methyl-3-oxo-decanoyl-ACPNADP+ oxidoreductase (EC 1.1.1.100), encoded by ECMP0210175_RS23550 or ECMP0210175_RS06225.
- 9-methyl-3-hydroxy-decanoyl-ACP => 9-methyl-trans-dec-2-enoyl-ACP + H2O in the cytosol. 9-methyl-3-hydroxy-decanoyl-ACP hydro-lyase (EC 4.2.1.59), no gene assigned.
- 9-methyl-trans-dec-2-enoyl-ACP + H+ + NADH => 9-methyl-decanoyl-ACP + NAD+ in the cytosol. 9-methyl-trans-dec-2-enoyl-ACPNAD+ oxidoreductase (A-specific) (EC 1.3.1.9), encoded by ECMP0210175_RS07210.
- 9-methyl-decanoyl-ACP + H+ + Malonyl-[acyl-carrier protein] => 11-methyl-3-oxo-dodecanoyl-ACP + acyl carrier protein + CO2 in the cytosol. 9-methyl-decanoyl-ACPmalonyl-[acyl-carrier-protein] C-acyltransferase (decarboxylating) (EC 2.3.1.41), encoded by ECMP0210175_RS06215 and ECMP0210175_RS06235.
- 11-methyl-3-oxo-dodecanoyl-ACP + H+ + NADPH <=> 11-methyl-3-hydroxy-dodecanoyl-ACP + NADP+ in the cytosol. 11-methyl-3-oxo-dodecanoyl-ACPNADP+ oxidoreductase (EC 1.1.1.100), encoded by ECMP0210175_RS23550 or ECMP0210175_RS06225.
- 11-methyl-3-hydroxy-dodecanoyl-ACP => 11-methyl-trans-dodec-2-enoyl-ACP + H2O in the cytosol. 11-methyl-3-hydroxy-dodecanoyl-ACP hydro-lyase (EC 4.2.1.59), no gene assigned.
- 11-methyl-trans-dodec-2-enoyl-ACP + H+ + NADH => 11-methyl-dodecanoyl-ACP + NAD+ in the cytosol. 11-methyl-trans-dodec-2-enoyl-ACPNAD+ oxidoreductase (A-specific) (EC 1.3.1.9), encoded by ECMP0210175_RS07210.
- 2-methylbutanoyl-ACP,2-methylbutyryl-ACP + H+ + Malonyl-[acyl-carrier protein] => 4-methyl-3-oxo-hexanoyl-ACP + acyl carrier protein + CO2 in the cytosol. 4-methyl-3-oxo-hexanoyl-ACPmalonyl-[acyl-carrier-protein] C-acyltransferase (decarboxylating) (EC 2.3.1.41), encoded by ECMP0210175_RS06215 and ECMP0210175_RS06235.
- 4-methyl-3-oxo-hexanoyl-ACP + H+ + NADPH <=> 4-methyl-3-hydroxy-hexanoyl-ACP + NADP+ in the cytosol. 4-methyl-3-oxo-hexanoyl-ACPNADP+ oxidoreductase (EC 1.1.1.100), encoded by ECMP0210175_RS23550 or ECMP0210175_RS06225.
- 4-methyl-3-hydroxy-hexanoyl-ACP => 4-methyl-trans-hex-2-enoyl-ACP + H2O in the cytosol. 4-methyl-3-hydroxy-hexanoyl-ACP hydro-lyase (EC 4.2.1.59), no gene assigned.
- 4-methyl-trans-hex-2-enoyl-ACP + H+ + NADH => 4-methyl-hexanoyl-ACP + NAD+ in the cytosol. 4-methyl-trans-hex-2-enoyl-ACPNAD+ oxidoreductase (A-specific) (EC 1.3.1.9), encoded by ECMP0210175_RS07210.
- 4-methyl-hexanoyl-ACP + H+ + Malonyl-[acyl-carrier protein] => 6-methyl-3-oxo-octanoyl-ACP + acyl carrier protein + CO2 in the cytosol. 4-methyl-hexanoyl-ACPmalonyl-[acyl-carrier-protein] C-acyltransferase (decarboxylating) (EC 2.3.1.41), encoded by ECMP0210175_RS06215 and ECMP0210175_RS06235.
- 6-methyl-3-oxo-octanoyl-ACP + H+ + NADPH <=> 6-methyl-3-hydroxy-octanoyl-ACP + NADP+ in the cytosol. 6-methyl-3-oxo-octanoyl-ACPNADP+ oxidoreductase (EC 1.1.1.100), encoded by ECMP0210175_RS23550 or ECMP0210175_RS06225.
- 6-methyl-3-hydroxy-octanoyl-ACP => 6-methyl-trans-oct-2-enoyl-ACP + H2O in the cytosol. 6-methyl-3-hydroxy-octanoyl-ACP hydro-lyase (EC 4.2.1.59), no gene assigned.
- 6-methyl-trans-oct-2-enoyl-ACP + H+ + NADH => 6-methyl-octanoyl-ACP + NAD+ in the cytosol. 6-methyl-trans-oct-2-enoyl-ACPNAD+ oxidoreductase (A-specific) (EC 1.3.1.9), encoded by ECMP0210175_RS07210.
- 6-methyl-octanoyl-ACP + H+ + Malonyl-[acyl-carrier protein] => 8-methyl-3-oxo-decanoyl-ACP + acyl carrier protein + CO2 in the cytosol. 6-methyl-octanoyl-ACPmalonyl-[acyl-carrier-protein] C-acyltransferase (decarboxylating) (EC 2.3.1.41), encoded by ECMP0210175_RS06235 and ECMP0210175_RS06215.
- 8-methyl-3-oxo-decanoyl-ACP + H+ + NADPH <=> 8-methyl-3-hydroxy-decanoyl-ACP + NADP+ in the cytosol. 8-methyl-3-oxo-decanoyl-ACPNADP+ oxidoreductase (EC 1.1.1.100), encoded by ECMP0210175_RS06225 or ECMP0210175_RS23550.
- 8-methyl-3-hydroxy-decanoyl-ACP => 8-methyl-trans-dec-2-enoyl-ACP + H2O in the cytosol. 8-methyl-3-hydroxy-decanoyl-ACP hydro-lyase (EC 4.2.1.59), no gene assigned.
- 8-methyl-trans-dec-2-enoyl-ACP + H+ + NADH => 8-methyl-decanoyl-ACP + NAD+ in the cytosol. 8-methyl-trans-dec-2-enoyl-ACPNAD+ oxidoreductase (A-specific) (EC 1.3.1.9), encoded by ECMP0210175_RS07210.
- 8-methyl-decanoyl-ACP + H+ + Malonyl-[acyl-carrier protein] => 10-methyl-3-oxo-dodecanoyl-ACP + acyl carrier protein + CO2 in the cytosol. 8-methyl-decanoyl-ACPmalonyl-[acyl-carrier-protein] C-acyltransferase (decarboxylating) (EC 2.3.1.41), encoded by ECMP0210175_RS06235 and ECMP0210175_RS06215.
- 10-methyl-3-oxo-dodecanoyl-ACP + H+ + NADPH <=> 10-methyl-3-hydroxy-dodecanoyl-ACP + NADP+ in the cytosol. 10-methyl-3-oxo-dodecanoyl-ACPNADP+ oxidoreductase (EC 1.1.1.100), encoded by ECMP0210175_RS06225 or ECMP0210175_RS23550.
- 10-methyl-3-hydroxy-dodecanoyl-ACP => 10-methyl-trans-dodec-2-enoyl-ACP + H2O in the cytosol. 10-methyl-3-hydroxy-dodecanoyl-ACP hydro-lyase (EC 4.2.1.59), no gene assigned.
- 10-methyl-trans-dodec-2-enoyl-ACP + H+ + NADH => 10-methyl-dodecanoyl-ACP + NAD+ in the cytosol. 10-methyl-trans-dodec-2-enoyl-ACPNAD+ oxidoreductase (A-specific) (EC 1.3.1.9), encoded by ECMP0210175_RS07210.
- 4-methyl-pentanoyl-ACP + H+ + Malonyl-[acyl-carrier protein] => 6-methyl-3-oxo-heptanoyl-ACP + acyl carrier protein + CO2 in the cytosol. 4-methyl-pentanoyl-ACPmalonyl-[acyl-carrier-protein] C-acyltransferase (decarboxylating) (EC 2.3.1.41), encoded by ECMP0210175_RS06235 and ECMP0210175_RS06215.
- 6-methyl-3-oxo-heptanoyl-ACP + H+ + NADPH <=> 6-methyl-3-hydroxy-heptanoyl-ACP + NADP+ in the cytosol. 6-methyl-3-oxo-heptanoyl-ACPNADP+ oxidoreductase (EC 1.1.1.100), encoded by ECMP0210175_RS23550 or ECMP0210175_RS06225.
- Butyryl-ACP (n-C4:0ACP) + H+ + Malonyl-[acyl-carrier protein] => 3-Oxohexanoyl-[acyl-carrier protein] + acyl carrier protein + CO2 in the cytosol. 3-oxoacyl-[acyl-carrier-protein] synthase (n-C6:0) (EC 2.3.1.41), encoded by (ECMP0210175_RS06215 and ECMP0210175_RS06235) or ECMP0210175_RS13200.
- 3-Oxohexanoyl-[acyl-carrier protein] + H+ + NADPH <=> (R)-3-Hydroxyhexanoyl-[acyl-carrier protein] + NADP+ in the cytosol. 3-oxoacyl-[acyl-carrier-protein] reductase (n-C6:0) (EC 1.1.1.100), encoded by ECMP0210175_RS06225 or ECMP0210175_RS23550.
- (R)-3-Hydroxyhexanoyl-[acyl-carrier protein] => H2O + trans-Hex-2-enoyl-[acyl-carrier protein] in the cytosol. 3-hydroxyacyl-[acyl-carrier-protein] dehydratase (n-C6:0) (EC 4.2.1.59), no gene assigned.
- H+ + NADH + trans-Hex-2-enoyl-[acyl-carrier protein] => Hexanoyl-ACP (n-C6:0ACP) + NAD+ in the cytosol. enoyl-[acyl-carrier-protein] reductase (NADH) (n-C6:0) (EC 1.3.1.9), encoded by ECMP0210175_RS07210.
- H+ + Hexanoyl-ACP (n-C6:0ACP) + Malonyl-[acyl-carrier protein] => 3-Oxooctanoyl-[acyl-carrier protein] + acyl carrier protein + CO2 in the cytosol. 3-oxoacyl-[acyl-carrier-protein] synthase (n-C8:0) (EC 2.3.1.41), encoded by (ECMP0210175_RS06235 and ECMP0210175_RS06215) or ECMP0210175_RS13200.
- 3-Oxooctanoyl-[acyl-carrier protein] + H+ + NADPH <=> (R)-3-Hydroxyoctanoyl-[acyl-carrier protein] + NADP+ in the cytosol. 3-oxoacyl-[acyl-carrier-protein] reductase (n-C8:0) (EC 1.1.1.100), encoded by ECMP0210175_RS06225 or ECMP0210175_RS23550.
- (R)-3-Hydroxyoctanoyl-[acyl-carrier protein] => H2O + trans-Oct-2-enoyl-[acyl-carrier protein] in the cytosol. 3-hydroxyacyl-[acyl-carrier-protein] dehydratase (n-C8:0) (EC 4.2.1.59), no gene assigned.
- H+ + NADH + trans-Oct-2-enoyl-[acyl-carrier protein] => NAD+ + Octanoyl-ACP (n-C8:0ACP) in the cytosol. enoyl-[acyl-carrier-protein] reductase (NADH) (n-C8:0) (EC 1.3.1.9), encoded by ECMP0210175_RS07210.
- 6-methyl-heptanoyl-ACP + H+ + Malonyl-[acyl-carrier protein] => 8-methyl-3-oxo-nonanoyl-ACP + acyl carrier protein + CO2 in the cytosol. 6-methyl-heptanoyl-ACPmalonyl-[acyl-carrier-protein] C-acyltransferase (decarboxylating) (EC 2.3.1.41), encoded by ECMP0210175_RS06235 and ECMP0210175_RS06215.
- 8-methyl-3-oxo-nonanoyl-ACP + H+ + NADPH <=> 8-methyl-3-hydroxy-nonanoyl-ACP + NADP+ in the cytosol. 8-methyl-3-oxo-nonanoyl-ACPNADP+ oxidoreductase (EC 1.1.1.100), encoded by ECMP0210175_RS06225 or ECMP0210175_RS23550.
- 8-methyl-nonanoyl-ACP + H+ + Malonyl-[acyl-carrier protein] => 10-methyl-3-oxo-undecanoyl-ACP + acyl carrier protein + CO2 in the cytosol. 8-methyl-nonanoyl-ACPmalonyl-[acyl-carrier-protein] C-acyltransferase (decarboxylating) (EC 2.3.1.41), encoded by ECMP0210175_RS06215 and ECMP0210175_RS06235.
- 10-methyl-3-oxo-undecanoyl-ACP + H+ + NADPH <=> 10-methyl-3-hydroxy-undecanoyl-ACP + NADP+ in the cytosol. 10-methyl-3-oxo-undecanoyl-ACPNADP+ oxidoreductase (EC 1.1.1.100), encoded by ECMP0210175_RS23550 or ECMP0210175_RS06225.
- Acetyl-ACP + H+ + Malonyl-[acyl-carrier protein] => acyl carrier protein + Acetoacetyl-ACP + CO2 in the cytosol. beta-ketoacyl-ACP synthase (EC 2.3.1.41), encoded by (ECMP0210175_RS06215 and ECMP0210175_RS06235) or ECMP0210175_RS13200.
- Acetoacetyl-ACP + H+ + NADPH <=> (3R)-3-Hydroxyacyl-[acyl-carrier protein] + NADP+ in the cytosol. 3-oxoacyl-[acyl-carrier-protein] reductase (n-C4:0) (EC 1.1.1.100), encoded by ECMP0210175_RS06225 or ECMP0210175_RS23550.
- (3R)-3-Hydroxyacyl-[acyl-carrier protein] => But-2-enoyl-[acyl-carrier protein] + H2O in the cytosol. 3-hydroxyacyl-[acyl-carrier-protein] dehydratase (n-C4:0) (EC 4.2.1.59), no gene assigned.
- But-2-enoyl-[acyl-carrier protein] + H+ + NADH => Butyryl-ACP (n-C4:0ACP) + NAD+ in the cytosol. enoyl-[acyl-carrier-protein] reductase (NADH) (n-C4:0) (EC 1.3.1.9), encoded by ECMP0210175_RS07210.
- 12-methyl-trans-tridec-2-enoyl-ACP + H+ + NADH => 12-methyl-tridecanoyl-ACP + NAD+ in the cytosol. 12-methyl-trans-tridec-2-enoyl-ACPNAD+ oxidoreductase (A-specific) (EC 1.3.1.9), encoded by ECMP0210175_RS07210.
- 14-methyl-trans-pentadec-2-enoyl-ACP + H+ + NADH => 14-methyl-pentadecanoyl-ACP + NAD+ in the cytosol. 14-methyl-trans-pentadec-2-enoyl-ACPNAD+ oxidoreductase (A-specific) (EC 1.3.1.9), encoded by ECMP0210175_RS07210.
- 4-methyl-trans-pent-2-enoyl-ACP + H+ + NADH => 4-methyl-pentanoyl-ACP + NAD+ in the cytosol. 4-methyl-trans-pent-2-enoyl-ACPNAD+ oxidoreductase (A-specific) (EC 1.3.1.9), encoded by ECMP0210175_RS07210.
- 6-methyl-trans-hept-2-enoyl-ACP + H+ + NADH => 6-methyl-heptanoyl-ACP + NAD+ in the cytosol. 6-methyl-trans-hept-2-enoyl-ACPNAD+ oxidoreductase (A-specific) (EC 1.3.1.9), encoded by ECMP0210175_RS07210.
- 8-methyl-trans-non-2-enoyl-ACP + H+ + NADH => 8-methyl-nonanoyl-ACP + NAD+ in the cytosol. 8-methyl-trans-non-2-enoyl-ACPNAD+ oxidoreductase (A-specific) (EC 1.3.1.9), encoded by ECMP0210175_RS07210.
- 2-Methylprop-2-enoyl-CoA + H2O => (S)-3-Hydroxyisobutyryl-CoA in the cytosol. 3-hydroxyacyl-CoA dehydratase (3-hydroxyisobutyryl-CoA) (EC 4.2.1.17), encoded by ECMP0210175_RS21660 or ECMP0210175_RS13300.
- (R)-3-hydroxybutanoyl-CoA(4-) <=> crotonoyl-CoA(4-) + H2O in the cytosol. 3-hydroxyacyl-CoA ((R)-3-hydroxybutanoyl-CoA) (EC 4.2.1.55), encoded by ECMP0210175_RS23540.
- (S)-3-hydroxybutanoyl-CoA(4-) <=> crotonoyl-CoA(4-) + H2O in the cytosol. 3-hydroxyacyl-CoA dehydratase (3-hydroxybutanoyl-CoA) (EC 4.2.1.17), encoded by ECMP0210175_RS21660 or ECMP0210175_RS13300.
- 2-methylcrotonoyl-CoA(4-) + H2O <=> (2S,3S)-3-hydroxy-2-methylbutanoyl-CoA(4-) in the cytosol. 2-Methylprop-2-enoyl-CoA (2-Methylbut-2-enoyl-CoA) (EC 4.2.1.17), encoded by ECMP0210175_RS21660 or ECMP0210175_RS13300.
- (2S,3S)-3-hydroxy-2-methylbutanoyl-CoA(4-) + NAD+ <=> 2-methylacetoacetyl-CoA(4-) + H+ + NADH in the cytosol. 3-hydroxyacyl-CoA dehydrogenase (2-Methylacetoacetyl-CoA) (EC 1.1.1.35), encoded by ((ECMP0210175_RS21660 or ECMP0210175_RS13300) and unknown gene) or (ECMP0210175_RS13300 or ECMP0210175_RS21660).
- ATP + CoA + tetradecanoate (n-C14:0) => AMP + Diphosphate + Tetradecanoyl-CoA (n-C14:0CoA) in the cytosol. Fatty-Acid- Coenzyme A Ligase (Tetradecanoate) (EC 6.2.1.3), encoded by ECMP0210175_RS10300 or ECMP0210175_RS16960 or WP_032194537.1 or ECMP0210175_RS16955.
- ATP + CoA + Hexadecanoate (n-C16:0) => AMP + Palmitoyl-CoA (n-C16:0CoA) + Diphosphate in the cytosol. C160 Fatty Acid Activation (EC 6.2.1.3), encoded by ECMP0210175_RS10300 or ECMP0210175_RS16955 or WP_032194537.1 or ECMP0210175_RS16960.
- ATP + CoA + Hexadecenoate (n-C16:1) <=> AMP + Hexadecenoyl-CoA (n-C16:1CoA) + Diphosphate in the cytosol. Fatty-Acid- Coenzyme A Ligase (Hexadecenoate), encoded by ECMP0210175_RS10300 or ECMP0210175_RS16960 or WP_032194537.1 or ECMP0210175_RS16955.
- ATP + CoA + octadecanoate (n-C18:0) => AMP + Diphosphate + Stearoyl-CoA (n-C18:0CoA) in the cytosol. C180 Fatty Acid Activation (EC 6.2.1.3), encoded by ECMP0210175_RS16955 or WP_032194537.1 or ECMP0210175_RS16960 or ECMP0210175_RS10300.
- ATP + CoA + octadecenoate (n-C18:1) => AMP + Octadecenoyl-CoA (n-C18:1CoA) + Diphosphate in the cytosol. C181 Fatty Acid Activation (EC 6.2.1.3), encoded by ECMP0210175_RS16960 or WP_032194537.1 or ECMP0210175_RS16955 or ECMP0210175_RS10300.
- ATP + CoA + Fatty acid (Anteiso-C15:0) <=> fa4coa,Anteiso-C15:0 CoA Anteisopentadecanoyl-CoA + AMP + Diphosphate in the cytosol. fatty-acid--CoA ligase (ANTEISO15) (EC 6.2.1.3), encoded by ECMP0210175_RS10300 or ECMP0210175_RS16955 or ECMP0210175_RS16960 or WP_032194537.1.
- ATP + CoA + Fatty acid (Anteiso-C17:0) <=> fa12coa,Anteiso-C17:0 CoA Anteisoheptadecanoyl-CoA + AMP + Diphosphate in the cytosol. fatty-acid--CoA ligase (ANTEISO17) (EC 6.2.1.3), encoded by ECMP0210175_RS16960 or WP_032194537.1 or ECMP0210175_RS16955 or ECMP0210175_RS10300.
- ATP + CoA + Fatty acid (Iso-C14:0) <=> AMP + fa1coa,Iso-C14:0 CoA Isotetradecanoyl-CoA + Diphosphate in the cytosol. fatty-acid--CoA ligase (ISO14) (EC 6.2.1.3), encoded by ECMP0210175_RS10300 or ECMP0210175_RS16955 or ECMP0210175_RS16960 or WP_032194537.1.
- ATP + CoA + Fatty acid (Iso-C15:0) <=> AMP + fa3coa,Iso-C15:0 CoA Isopentadecanoyl-CoA + Diphosphate in the cytosol. fatty-acid--CoA ligase (ISO15) (EC 6.2.1.3), encoded by ECMP0210175_RS10300 or ECMP0210175_RS16955 or WP_032194537.1 or ECMP0210175_RS16960.
- ATP + CoA + Fatty acid (iso-C16:0) <=> AMP + fa6coa,Iso-C16:0 CoA Isohexadecanoyl-CoA + Diphosphate in the cytosol. fatty-acid--CoA ligase (ISO16) (EC 6.2.1.3), encoded by ECMP0210175_RS16955 or ECMP0210175_RS16960 or WP_032194537.1 or ECMP0210175_RS10300.
- ATP + CoA + Fatty acid (Iso-C17:0) <=> AMP + fa11coa, Iso-C17:0 CoA Isoheptadecanoyl-CoA + Diphosphate in the cytosol. fatty-acid--CoA ligase (ISO17) (EC 6.2.1.3), encoded by ECMP0210175_RS16955 or ECMP0210175_RS16960 or WP_032194537.1 or ECMP0210175_RS10300.
- Acetoacetyl-CoA + H+ + NADH <=> (S)-3-hydroxybutanoyl-CoA(4-) + NAD+ in the cytosol. 3-hydroxyacyl-CoA dehydrogenase (acetoacetyl-CoA) (EC 1.1.1.35), encoded by ((ECMP0210175_RS13300 or ECMP0210175_RS21660) and unknown gene) or (ECMP0210175_RS13300 or ECMP0210175_RS21660).
- 3-Oxohexanoyl-CoA + H+ + NADH <=> (S)-3-Hydroxyhexanoyl-CoA + NAD+ in the cytosol. 3-hydroxyacyl-CoA dehydrogenase (3-oxohexanoyl-CoA) (EC 1.1.1.35), encoded by (unknown gene and (ECMP0210175_RS13300 or ECMP0210175_RS21660)) or (ECMP0210175_RS13300 or ECMP0210175_RS21660).
- 3-Oxooctanoyl-CoA + H+ + NADH <=> (S)-3-Hydroxyoctanoyl-CoA + NAD+ in the cytosol. 3-hydroxyacyl-CoA dehydrogenase (3-oxooctanoyl-CoA) (EC 1.1.1.35), encoded by (unknown gene and (ECMP0210175_RS21660 or ECMP0210175_RS13300)) or (ECMP0210175_RS21660 or ECMP0210175_RS13300).
- (S)-3-Hydroxyoctanoyl-CoA <=> H2O + trans-Oct-2-enoyl-CoA in the cytosol. 3-hydroxyacyl-CoA dehydratase (3-hydroxyoctanoyl-CoA) (EC 4.2.1.17), encoded by ECMP0210175_RS21660 or ECMP0210175_RS13300.
- 3-Oxodecanoyl-CoA + H+ + NADH <=> (S)-3-Hydroxydecanoyl-CoA + NAD+ in the cytosol. 3-hydroxyacyl-CoA dehydrogenase (3-oxodecanoyl-CoA) (EC 1.1.1.35), encoded by ((ECMP0210175_RS13300 or ECMP0210175_RS21660) and unknown gene) or (ECMP0210175_RS13300 or ECMP0210175_RS21660).
- (S)-3-Hydroxydecanoyl-CoA <=> trans-Dec-2-enoyl-CoA + H2O in the cytosol. 3-hydroxyacyl-CoA dehydratase (3-hydroxydecanoyl-CoA) (EC 4.2.1.17), encoded by ECMP0210175_RS13300 or ECMP0210175_RS21660.
- 3-Oxododecanoyl-CoA + H+ + NADH <=> (S)-3-Hydroxydodecanoyl-CoA + NAD+ in the cytosol. 3-hydroxyacyl-CoA dehydrogenase (3-oxododecanoyl-CoA) (EC 1.1.1.35), encoded by (unknown gene and (ECMP0210175_RS21660 or ECMP0210175_RS13300)) or (ECMP0210175_RS21660 or ECMP0210175_RS13300).
- (S)-3-Hydroxydodecanoyl-CoA <=> trans-Dodec-2-enoyl-CoA + H2O in the cytosol. 3-hydroxyacyl-CoA dehydratase (3-hydroxydodecanoyl-CoA) (EC 4.2.1.17), encoded by ECMP0210175_RS13300 or ECMP0210175_RS21660.
- 3-Oxotetradecanoyl-CoA + H+ + NADH <=> (S)-3-Hydroxytetradecanoyl-CoA + NAD+ in the cytosol. 3-hydroxyacyl-CoA dehydrogenase (3-oxotetradecanoyl-CoA) (EC 1.1.1.35), encoded by ((ECMP0210175_RS13300 or ECMP0210175_RS21660) and unknown gene) or (ECMP0210175_RS13300 or ECMP0210175_RS21660).
- (S)-3-Hydroxytetradecanoyl-CoA <=> H2O + trans-Tetradec-2-enoyl-CoA in the cytosol. 3-hydroxyacyl-CoA dehydratase (3-hydroxytetradecanoyl-CoA) (EC 4.2.1.17), encoded by ECMP0210175_RS13300 or ECMP0210175_RS21660.
- 3-oxopalmitoyl-CoA(4-) + H+ + NADH <=> (S)-3-Hydroxyhexadecanoyl-CoA + NAD+ in the cytosol. 3-hydroxyacyl-CoA dehydrogenase (3-oxohexadecanoyl-CoA) (EC 1.1.1.35), encoded by (unknown gene and (ECMP0210175_RS21660 or ECMP0210175_RS13300)) or (ECMP0210175_RS21660 or ECMP0210175_RS13300).
- (S)-3-Hydroxyhexadecanoyl-CoA <=> H2O + trans-Hexadec-2-enoyl-CoA in the cytosol. 3-hydroxyacyl-CoA dehydratase (3-hydroxyhexadecanoyl-CoA) (EC 4.2.1.17), encoded by ECMP0210175_RS21660 or ECMP0210175_RS13300.
- (3S)-3-Hydroxyadipyl-CoA + NAD+ => H+ + NADH + 3-Oxoadipyl-CoA in the cytosol. 3-hydroxyadipyl-CoA dehydrogenase (NADH) (EC 1.1.1.35), encoded by (unknown gene and (ECMP0210175_RS13300 or ECMP0210175_RS21660)) or (ECMP0210175_RS21660 or ECMP0210175_RS13300).
- docosanoylcoa + H2O <=> CoA + Behenic acid + H+ in the cytosol. Palmitoyl Coenzyme A Hydrolase, encoded by ECMP0210175_RS12325 or ECMP0210175_RS01460.
- H2O + tetracosanoyl-CoA (n-C24:0CoA) <=> CoA + H+ + lignocerate in the cytosol. Palmitoyl Coenzyme A Hydrolase (EC 3.1.2.2), encoded by ECMP0210175_RS01460 or ECMP0210175_RS12325.
- H2O + nervonyl coenzyme A <=> CoA + H+ + nervonate in the cytosol. RE3237, encoded by ECMP0210175_RS01460 or ECMP0210175_RS12325.
- 11-cis-eicosenoyl-CoA + H2O <=> Eicosenoic acid + CoA + H+ in the cytosol. RE3238, encoded by ECMP0210175_RS01460 or ECMP0210175_RS12325.
- cis-13-docosenoyl-CoA + H2O <=> CoA + docosenoic acid (C22:1) + H+ in the cytosol. RE3239, encoded by ECMP0210175_RS01460 or ECMP0210175_RS12325.

Subsystem: Fatty acid synthesis